AGORA 1.03 Fusobacterium nucleatum subsp. nucleatum ATCC 25586: Lipopolysaccharide biosynthesis
Organism: Fusobacterium nucleatum subsp. nucleatum ATCC 25586
30 reactions and 19 genes.

1. 3-deoxy-D-manno-octulosonic-acid 8-phosphate synthease, reversible (KDOPSr)
   D-Arabinose 5-phosphate + Water + Phosphoenolpyruvate <-> 3-Deoxy-D-manno-octulosonate 8-phosphate + hydrogenphosphate  (cytosol)
   Genes: g.191.peg.391

2. 3-deoxy-manno-octulosonate-8-phosphatase (KDOPP), EC 3.1.3.45
   Water + 3-Deoxy-D-manno-octulosonate 8-phosphate -> 3-Deoxy-D-manno-2-octulosonate + hydrogenphosphate  (cytosol)
   Genes: g.191.peg.1247

3. 3-deoxy-manno-octulosonate cytidylyltransferase (KDOCT2), EC 2.7.7.38
   CTP + 3-Deoxy-D-manno-2-octulosonate -> CMP-3-deoxy-D-manno-octulosonate + Diphosphate  (cytosol)
   Genes: ((g.191.peg.964)) or ((g.191.peg.308 or g.191.peg.404))

4. 3-deoxy-D-manno-octulosonic acid transferase (CDOSKT)
   CMP-3-deoxy-D-manno-octulosonate + KDO-lipid IV(A) <-> CMP + proton + KDO(2)-lipid IV(A)  (cytosol)
   Genes: g.191.peg.2009

5. Endotoxin Synthesis (lauroyl transferase) (EDTXS1), EC 2.3.1.241
   Dodecanoyl-ACP (n-C12:0ACP) + KDO(2)-lipid IV(A) -> acyl carrier protein + KDO(2)-lipid IV(A) with laurate  (cytosol)
   Genes: g.191.peg.37

6. Endotoxin Synthesis (myristoyl transferase) (EDTXS2), EC 2.3.1.243
   KDO(2)-lipid IV(A) with laurate + Myristoyl-ACP (n-C14:0ACP) -> acyl carrier protein + KDO(2)-lipid (A)  (cytosol)
   Genes: unknown gene

7. heptosyltransferase I (LPS core synthesis) (HEPT1), EC 2.4
   ADP-L-glycero-D-manno-heptose + KDO(2)-lipid (A) -> ADP + proton + heptosyl-kdo2-lipidA  (cytosol)
   Genes: unknown gene

8. heptosyltransferase II (LPS core synthesis) (HEPT2), EC 2
   ADP-L-glycero-D-manno-heptose + heptosyl-kdo2-lipidA -> ADP + proton + heptosyl-heptosyl-kdo2-lipidA  (cytosol)
   Genes: g.191.peg.780 or g.191.peg.543 or g.191.peg.277

9. LPS heptose kinase I (LPS core synthesis) (HEPK1)
   ATP + heptosyl-heptosyl-kdo2-lipidA -> ADP + proton + phospho-heptosyl-heptosyl-kdo2-lipidA  (cytosol)
   Genes: unknown gene

10. heptosyltransferase III (LPS core synthesis) (HEPT3)
   ADP-L-glycero-D-manno-heptose + phospho-heptosyl-heptosyl-kdo2-lipidA -> ADP + proton + heptosyl-phospho-heptosyl-heptosyl-kdo2-lipidA  (cytosol)
   Genes: unknown gene

11. LPS heptose kinase II (LPS core synthesis) (HEPK2)
   ATP + heptosyl-phospho-heptosyl-heptosyl-kdo2-lipidA -> ADP + proton + phospho-heptosyl-phospho-heptosyl-heptosyl-kdo2-lipidA  (cytosol)
   Genes: g.191.peg.367 or g.191.peg.908

12. 3-deoxy-D-manno-octulosonic acid transferase III (LPS core biosynthesis) (MOAT3C)
   CMP-3-deoxy-D-manno-octulosonate + phospho-heptosyl-phospho-heptosyl-heptosyl-kdo2-lipidA -> CMP + proton + kdo-phospho-heptosyl-phospho-heptosyl-heptosyl-kdo2-lipidA  (cytosol)
   Genes: unknown gene

13. rhamnosyltransferase I (LPS core biosynthesis) (RHAT1)
   dTDP-L-rhamnose + kdo-phospho-heptosyl-phospho-heptosyl-heptosyl-kdo2-lipidA -> dTDP + proton + inner core oligosaccharide lipid A (E coli)  (cytosol)
   Genes: unknown gene

14. glucosyltransferase I (LPS core synthesis) (GLCTR1)
   inner core oligosaccharide lipid A (E coli) + UDPglucose -> glucosyl-inner core oligosaccharide lipid A + proton + UDP  (cytosol)
   Genes: unknown gene

15. galactosyltransferase I (LPS core synthesis) (GALT1)
   glucosyl-inner core oligosaccharide lipid A + UDPglucose -> galactosyl-glucosyl-inner core oligosaccharide lipid A + proton + UDP  (cytosol)
   Genes: unknown gene

16. glucosyltransferase II (LPS core synthesis) (GLCTR2)
   galactosyl-glucosyl-inner core oligosaccharide lipid A + UDPglucose -> glucosyl-galactosyl-glucosyl-inner core oligosaccharide lipid A + proton + UDP  (cytosol)
   Genes: unknown gene

17. glucosyltransferase III (LPS core synthesis) (GLCTR3)
   glucosyl-galactosyl-glucosyl-inner core oligosaccharide lipid A + UDPglucose -> glucosyl-glucosyl-galactosyl-glucosyl-inner core oligosaccharide lipid A + proton + UDP  (cytosol)
   Genes: unknown gene

18. heptosyltransferase IV (LPS core synthesis) (HEPT4), EC 2.4.1.56
   ADP-L-glycero-D-manno-heptose + glucosyl-glucosyl-galactosyl-glucosyl-inner core oligosaccharide lipid A -> ADP + core oligosaccharide lipid A + proton  (cytosol)
   Genes: unknown gene

19. 3-deoxy-D-manno-octulosonic acid transferase (MOAT), EC 2.4.99.12
   CMP-3-deoxy-D-manno-octulosonate + 2,3,23-Tetrakis(beta-hydroxymyristoyl)-D-glucosaminyl-1,6-beta-D-glucosamine 1,4-bisphosphate -> CMP + proton + KDO-lipid IV(A)  (cytosol)
   Genes: g.191.peg.2009

20. sedoheptulose 7-phosphate isomerase (reversible) (S7PIr)
   Sedoheptulose 7-phosphate <-> D-Glycero-D-manno-heptose 7-phosphate  (cytosol)
   Genes: unknown gene

21. D-glycero-D-manno-heptose 7-phosphate kinase (GMHEPK)
   ATP + D-Glycero-D-manno-heptose 7-phosphate -> ADP + D-Glycero-D-manno-heptose 1,7-bisphosphate + proton  (cytosol)
   Genes: unknown gene

22. D-glycero-D-manno-heptose 1,7-bisphosphate phosphatase (GMHEPPA)
   D-Glycero-D-manno-heptose 1,7-bisphosphate + Water -> D-Glycero-D-manno-heptose 1-phosphate + hydrogenphosphate  (cytosol)
   Genes: unknown gene

23. D-glycero-D-manno-hepose 1-phosphate adenyltransferase (GMHEPAT), EC 2.7.7.70
   ATP + D-Glycero-D-manno-heptose 1-phosphate + proton -> ADP-D-glycero-D-manno-heptose + Diphosphate  (cytosol)
   Genes: unknown gene

24. ADP-D-glycero-D-manno-heptose epimerase (AGMHE), EC 5.1.3.20
   ADP-D-glycero-D-manno-heptose -> ADP-L-glycero-D-manno-heptose  (cytosol)
   Genes: g.191.peg.1331

25. dTDP-4-dehydrorhamnose reductase, reversible (TDPDRRr)
   dTDP-4-dehydro-6-deoxy-L-mannose(2-) + proton + Nicotinamide adenine dinucleotide phosphate - reduced <-> dTDP-L-rhamnose + Nicotinamide adenine dinucleotide phosphate  (cytosol)
   Genes: ((g.191.peg.712 or g.191.peg.720)) or ((g.191.peg.720 or g.191.peg.712))

26. UDP-3-O-acetylglucosamine deacetylase (UHGADA), EC 3.5.1.108
   Water + UDP-3-O-(3-hydroxytetradecanoyl)-N-acetylglucosamine -> acetate + UDP-3-O-(3-hydroxytetradecanoyl)-D-glucosamine  (cytosol)
   Genes: g.191.peg.204

27. UDP-3-O-(3-hydroxymyristoyl)glucosamine acyltransferase (U23GAAT), EC 2.3.1.191
   (R)-3-Hydroxytetradecanoyl-[acyl-carrier protein] + UDP-3-O-(3-hydroxytetradecanoyl)-D-glucosamine -> acyl carrier protein + proton + UDP-2,3-bis(3-hydroxytetradecanoyl)glucosamine  (cytosol)
   Genes: g.191.peg.1423

28. Lipid A disaccaride synthase (LPADSS), EC 2.4.1.182
   2,3-Bis(3-hydroxytetradecanoyl)-beta-D-glucosaminyl 1-phosphate + UDP-2,3-bis(3-hydroxytetradecanoyl)glucosamine -> proton + Lipid A Disaccharide + UDP  (cytosol)
   Genes: g.191.peg.838

29. Tetraacyldisaccharide 4kinase (TDSK), EC 2.7.1.130
   ATP + Lipid A Disaccharide -> ADP + proton + 2,3,23-Tetrakis(beta-hydroxymyristoyl)-D-glucosaminyl-1,6-beta-D-glucosamine 1,4-bisphosphate  (cytosol)
   Genes: g.191.peg.941

30. UDP-sugar hydrolase (USHD), EC 3.6.1.54
   Water + UDP-2,3-bis(3-hydroxytetradecanoyl)glucosamine -> 2 proton + 2,3-Bis(3-hydroxytetradecanoyl)-beta-D-glucosaminyl 1-phosphate + UMP  (cytosol)
   Genes: unknown gene

Genes: g.191.peg.1331, g.191.peg.2009, g.191.peg.37, g.191.peg.367, g.191.peg.908, g.191.peg.780, g.191.peg.543, g.191.peg.277, g.191.peg.964, g.191.peg.308, g.191.peg.404, g.191.peg.1247, g.191.peg.391, g.191.peg.838, g.191.peg.712, g.191.peg.720, g.191.peg.941, g.191.peg.1423, g.191.peg.204